# Nitrogen cycle - Hymenobacter cellulosivorans
KEGG pathway hcf01310
Organism: Hymenobacter cellulosivorans (Prokaryotes > Bacteria > Bacteroidota > Hymenobacter)
Derived from the reference map by orthology, which does not show that the pathway is active here.
Only part of this genome's gene assignments is listed here.
Class: Pathway map

## Assimilatory nitrate reduction, nitrate => ammonia (module M00531, partly present)
(1) Nitrate => Nitrite. Nitrite + H2O + 2 Oxidized ferredoxin <=> Nitrate + 2 Reduced ferredoxin (R00791, EC 1.7.7.2). Catalysed by ferredoxin-nitrate reductase: MUN80_19655.
(2) Nitrite => Ammonia. Ammonia + 3 NAD+ + 2 H2O <=> Nitrite + 3 NADH + 3 H+ (R00787, EC 1.7.1.15). Catalysed by nitrite reductase (NADH) large subunit: nirB (MUN80_19675); nitrite reductase (NADH) small subunit: nirD (MUN80_19670).
